EMBL GEMs Rubrobacter radiotolerans RSPS 4: Central Metabolism
Organism: Rubrobacter radiotolerans RSPS 4
6 reactions and 9 genes.
The model file names no subsystems; reactions are grouped by the subsystem or pathway that their identifiers have in BiGG, VMH, KEGG or MetaCyc, so a group may be only a fragment of its pathway.

reaction | equation | compartment | EC | gene rule | PMID
G3PD: Glycerol-3-phosphate dehydrogenase (FAD) | Flavin adenine dinucleotide oxidized + Glycerol 3-phosphate → Dihydroxyacetone phosphate + Flavin adenine dinucleotide reduced | cytosol | 1.1.99.5 | WP_041339092.1 | -
GHBDHy: Gamma-hydroxybutyrate dehydrogenase (NADPH) | H+ + Nicotinamide adenine dinucleotide phosphate - reduced + Succinic semialdehyde ⇌ Gamma-hydroxybutyrate + Nicotinamide adenine dinucleotide phosphate | cytosol | 1.1.1.-, 1.1.1. | WP_038682941.1 | -
IBTMr: Isobutyryl-CoA mutase | Butanoyl-CoA ⇌ Isobutyryl-CoA | cytosol | 5.4.99.13 | WP_038682511.1 and WP_051589458.1 | -
INS2D: Inositol 2-dehydrogenase | Myo-Inositol + Nicotinamide adenine dinucleotide → H+ + Nicotinamide adenine dinucleotide - reduced + 2-Inosose | cytosol | 1.1.1.18 | WP_038682185.1 | -
OCOAT1: 3-oxoacid CoA-transferase (Succinyl-CoA: acetoacetate) | Acetoacetate + Succinyl-CoA → Acetoacetyl-CoA + Succinate | cytosol | 2.8.3.5 | WP_038681998.1 or (WP_038681191.1 and WP_038681998.1) or (WP_038681998.1 and WP_038682000.1) | -
PPDK: Pyruvate,phosphate dikinase. | ATP + Phosphate + Pyruvate → AMP + H+ + Phosphoenolpyruvate + Diphosphate | cytosol | 2.7.9.1 | WP_084264185.1 | -

Genes: WP_041339092.1, WP_038682941.1, WP_038682511.1, WP_051589458.1, WP_038682185.1, WP_038681998.1, WP_038681191.1, WP_038682000.1, WP_084264185.1